Base excision repair - Acetivibrio thermocellus DSM 1313
KEGG pathway ctx03410
Organism: Acetivibrio thermocellus DSM 1313 (Prokaryotes > Bacteria > Clostridia > Acetivibrio)
Genes are placed on KEGG's reference pathway by orthology. The organism may not use every step.
Class: Genetic Information Processing > Replication and repair

Genes
* Clo1313_2726: DNA-(apurinic or apyrimidinic site) lyase [K03660; EC 3.2.2.-, 4.2.99.18]
* Clo1313_0975: endonuclease III [K10773; EC 3.2.2.-, 4.2.99.18]
* Clo1313_0659: phage SPO1 DNA polymerase-related protein [K21929; EC 3.2.2.27]
* Clo1313_0660: Uracil-DNA glycosylase superfamily [K21929; EC 3.2.2.27]
* Clo1313_1762: exodeoxyribonuclease III Xth [K01142; EC 3.1.11.2]
* Clo1313_1370: Xylose isomerase domain-containing protein TIM barrel [K01151; EC 3.1.21.2]
* Clo1313_1334: DNA polymerase I [K02335; EC 2.7.7.7]
* Clo1313_0907: single-stranded-DNA-specific exonuclease RecJ [K07462; EC 3.1.-.-]
* Clo1313_1178: DNA ligase, NAD-dependent [K01972; EC 6.5.1.2]
